A KEGG organism pathway
Organism: Streptococcus pneumoniae SPN034183 (serotype 3) (Prokaryotes > Bacteria > Bacilli > Streptococcus)
The steps and any description are KEGG's general ones. This genome's genes are matched to them by orthology.

## Reactions
L-Glutamate <=> Ammonia + 2-Oxoglutarate. L-Glutamate + NADP+ + H2O <=> 2-Oxoglutarate + Ammonia + NADPH + H+ (R00248, EC 1.4.1.4). Catalysed by glutamate dehydrogenase (NADP+): gdh (SPN034183_11660).
L-Glutamate => L-Glutamine. ATP + L-Glutamate + Ammonia <=> ADP + Orthophosphate + L-Glutamine (R00253, EC 6.3.1.2). Catalysed by glutamine synthetase: glnA (SPN034183_04690).
L-Glutamine => Ammonia + L-Glutamate. L-Glutamine + H2O <=> L-Glutamate + Ammonia (R00256, EC 6.3.5.5). Catalysed by carbamoyl-phosphate synthase large subunit: carB (SPN034183_11400); carbamoyl-phosphate synthase small subunit: carA (SPN034183_11410).
L-Glutamine => Carbamoyl phosphate. 2 ATP + L-Glutamine + HCO3- + H2O <=> 2 ADP + Orthophosphate + L-Glutamate + Carbamoyl phosphate (R00575, EC 6.3.5.5). Catalysed by carbamoyl-phosphate synthase large subunit: carB; carbamoyl-phosphate synthase small subunit: carA.
L-Glutamine => D-Glucosamine 6-phosphate. L-Glutamine + D-Fructose 6-phosphate <=> L-Glutamate + D-Glucosamine 6-phosphate (R00768, EC 2.6.1.16). Catalysed by glutamine---fructose-6-phosphate transaminase (isomerizing): glmS (SPN034183_02920).
L-Glutamine => 5-Phosphoribosylamine. 5-Phosphoribosylamine + Diphosphate + L-Glutamate <=> L-Glutamine + 5-Phospho-alpha-D-ribose 1-diphosphate + H2O (R01072, EC 2.4.2.14). Catalysed by amidophosphoribosyltransferase: purF (SPN034183_00910).
L-Alanine <=> Pyruvate. L-Alanine + 2-Oxoglutarate <=> Pyruvate + L-Glutamate (R00258, EC 2.6.1.2). Catalysed by alanine-synthesizing transaminase: SPN034183_17570.
L-Aspartate => L-Asparagine. ATP + L-Aspartate + Ammonia <=> AMP + Diphosphate + L-Asparagine (R00483, EC 6.3.1.1). Catalysed by aspartate--ammonia ligase: asnA (SPN034183_17340).
L-Asparagine => L-Aspartate. L-Asparagine + H2O <=> L-Aspartate + Ammonia (R00485, EC 3.5.1.1). Catalysed by L-asparaginase: asnB (SPN034183_17610).
L-Asparagine => 2-Oxosuccinamate. L-Asparagine + 2-Oxo acid <=> 2-Oxosuccinamate + L-Amino acid (R01346, EC 2.6.1.14). Catalysed by asparagine---oxo-acid transaminase: aspC (SPN034183_13540).
L-Aspartate => N6-(1,2-Dicarboxyethyl)-AMP. GTP + IMP + L-Aspartate <=> GDP + Orthophosphate + N6-(1,2-Dicarboxyethyl)-AMP (R01135, EC 6.3.4.4). Catalysed by adenylosuccinate synthase: purA (SPN034183_00170).
N6-(1,2-Dicarboxyethyl)-AMP => Fumarate. N6-(1,2-Dicarboxyethyl)-AMP <=> Fumarate + AMP (R01083, EC 4.3.2.2). Catalysed by adenylosuccinate lyase: purB (SPN034183_01000).
L-Aspartate => N-Carbamoyl-L-aspartate. Carbamoyl phosphate + L-Aspartate <=> Orthophosphate + N-Carbamoyl-L-aspartate (R01397, EC 2.1.3.2). Catalysed by aspartate carbamoyltransferase catalytic subunit: pyrB (SPN034183_11420).

## Compounds on the reference map, across all species
Ammonia; Pyruvate; L-Glutamate; 2-Oxoglutarate; Oxaloacetate; L-Alanine; Succinate; L-Aspartate; L-Glutamine; Fumarate; L-Asparagine; Citrate; Carbamoyl phosphate; Succinate semialdehyde; 4-Aminobutanoate; D-Glucosamine 6-phosphate; D-Aspartate; N-Carbamoyl-L-aspartate; 2-Oxoglutaramate; N-Acetyl-L-aspartate; 2-Oxosuccinamate; 5-Phosphoribosylamine; N-(L-Arginino)succinate; N6-(1,2-Dicarboxyethyl)-AMP; (S)-1-Pyrroline-5-carboxylate; N-Acetylaspartylglutamate; beta-Citryl-L-glutamate; N-Acetylaspartylglutamylglutamate

Name of this pathway: Alanine, aspartate and glutamate metabolism - Streptococcus pneumoniae SPN034183 (serotype 3)
KEGG pathway spnu00250
Class: Metabolism > Amino acid metabolism

## Related pathways
Glycolysis / Gluconeogenesis; Citrate cycle (TCA cycle); Arginine biosynthesis; Purine metabolism; Pyrimidine metabolism; Glycine, serine and threonine metabolism; Monobactam biosynthesis; Lysine biosynthesis; Arginine and proline metabolism; Cyanoamino acid metabolism; D-Amino acid metabolism; Glutathione metabolism; Amino sugar and nucleotide sugar metabolism; Pyruvate metabolism; Glyoxylate and dicarboxylate metabolism; Butanoate metabolism; C5-Branched dibasic acid metabolism; Nicotinate and nicotinamide metabolism; Pantothenate and CoA biosynthesis; Porphyrin metabolism; Nitrogen metabolism
